AGORA2 Yersinia pseudotuberculosis IP 32953: Thiamine metabolism
Organism: Yersinia pseudotuberculosis IP 32953
14 reactions and 25 genes.

1. 4-amino-5-hydroxymethyl-2-methylpyrimidine synthetase (AHMMPS)
   5-amino-1-(5-phospho-D-ribosyl)imidazole + H2O → 4-Amino-5-hydroxymethyl-2-methylpyrimidine + glycolaldehyde + 0.5 O2 + phosphate  (cytosol)
   Genes: BZ17_RS12170

2. hydroxymethylpyrimidine kinase (ATP) (HMPK1), EC 2.7.1.49
   4-Amino-5-hydroxymethyl-2-methylpyrimidine + ATP → 4-Amino-2-methyl-5-phosphomethylpyrimidine + ADP + H+  (cytosol)
   Genes: BZ17_RS19965

3. phosphomethylpyrimidine kinase (PMPK), EC 2.7.4.7
   4-Amino-2-methyl-5-phosphomethylpyrimidine + ATP → 2-Methyl-4-amino-5-hydroxymethylpyrimidine diphosphate + ADP  (cytosol)
   Genes: 273123.1.3434_18.peg

4. thiamine-phosphate diphosphorylase (TMPPP), EC 2.5.1.3
   2-Methyl-4-amino-5-hydroxymethylpyrimidine diphosphate + 4-Methyl-5-(2-phosphoethyl)-thiazole + H+ → Diphosphate + Thiamin monophosphate  (cytosol)
   Genes: BZ17_RS12175

5. thiamine-phosphate kinase (TMPK), EC 2.7.4.16
   ATP + Thiamin monophosphate → ADP + Thiamine diphosphate  (cytosol)
   Genes: WP_011191861.1 or BZ17_RS08685

6. Thiamine-phosphate diphosphorylase (TMPPP_1)
   2-Methyl-4-amino-5-hydroxymethylpyrimidine diphosphate + 4-Methyl-5-[2-(phosphonooxy)ethyl]-1,3-thiazole-2-carboxylate + 2 H+ ⇌ CO2 + Diphosphate + Thiamin monophosphate  (cytosol)
   Genes: 273123.1.457_5.peg

7. 4-amino-2-methyl-5-phosphomethylpyrimidine synthetase (AMPMS2)
   5-amino-1-(5-phospho-D-ribosyl)imidazole + H2O + NAD+ → 4-Amino-2-methyl-5-phosphomethylpyrimidine + 2 Formate + 3 H+ + NADH  (cytosol)

8. 4-amino-2-methyl-5-phosphomethylpyrimidine synthetase (AMPMS3)
   5-amino-1-(5-phospho-D-ribosyl)imidazole + S-Adenosyl-L-methionine → 4-Amino-2-methyl-5-phosphomethylpyrimidine + carbon monoxide + 5-Deoxyadenosine + Formate + 2 H+ + L-methionine  (cytosol)
   Genes: 273123.1.458_16.peg

9. tRNA uracil 4-sulfurtransferase (THII)
   Adenylyl-[ThiS protein] + S-sulfanylcysteine-[IscS protein] + NADPH ⇌ AMP + HS-[IscS protein] + NADP+ + Thiocarboxy-[ThiS protein]  (cytosol)
   Genes: 273123.1.1216_15.peg

10. Thiazole synthase (DXYTST)
   1-deoxy-D-xylulose 5-phosphate + Iminoglycine + Thiocarboxy-[ThiS protein] ⇌ 2-[(2R,5Z)-2-Carboxy-4-methylthiazol-5(2H)-ylidene]ethyl phosphate + 2 H2O + H+ + [ThiS protein]  (cytosol)
   Genes: 273123.1.454.peg

11. thiazole phosphate synthesis (THZPSN)
   ATP + L-cysteine + 1-deoxy-D-xylulose 5-phosphate + L-tyrosine → 4-Hydroxy-benzyl alcohol + 4-Methyl-5-(2-phosphoethyl)-thiazole + L-alanine + AMP + CO2 + H2O + H+ + Diphosphate  (cytosol)
   Genes: unknown gene and (WP_002217275.1 or BZ17_RS12185) and (BZ17_RS03520 or BZ17_RS10715 or BZ17_RS12180) and BZ17_RS12190 and unknown gene and (sufS or BZ17_RS02575 or WP_011191669.1)

12. thiamine kinase (TMK), EC 2.7.1.89
   ATP + Thiamin → ADP + H+ + Thiamin monophosphate  (cytosol)
   Genes: (BZ17_RS21930 or thiK) or WP_011191923.1

13. thiaminase (TMN), EC 3.5.99.2
   H2O + Thiamin → 4-Amino-5-hydroxymethyl-2-methylpyrimidine + 4-Methyl-5-(2-hydroxyethyl)-thiazole + H+  (cytosol)
   Genes: BZ17_RS07700 or nagB

14. hydroxyethylthiazole kinase (HETZK), EC 2.7.1.50
   4-Methyl-5-(2-hydroxyethyl)-thiazole + ATP → 4-Methyl-5-(2-phosphoethyl)-thiazole + ADP + H+  (cytosol)
   Genes: EL213_RS03790

Genes: BZ17_RS12170, 273123.1.458_16.peg, 273123.1.454.peg, EL213_RS03790, BZ17_RS19965, 273123.1.3434_18.peg, 273123.1.1216_15.peg, WP_002217275.1, BZ17_RS12185, BZ17_RS03520, BZ17_RS10715, BZ17_RS12180, BZ17_RS12190, sufS, BZ17_RS02575, WP_011191669.1, BZ17_RS21930, thiK, WP_011191923.1, BZ17_RS07700, nagB, WP_011191861.1, BZ17_RS08685, BZ17_RS12175, 273123.1.457_5.peg